One subsystem of Path2Models BMID000000142620, a genome-scale metabolic model of Listeria monocytogenes J0161: 1 reaction and 1 gene.
The model assigns no subsystems; reactions are grouped by the KEGG pathway of their KEGG reaction, so a group may be only a fragment of its pathway. Arrows are two-way because the pipeline did not curate directions.

reaction | equation | compartment | EC | gene rule | PMID
butanoyl-CoA:acetyl-CoA C-butanoyltransferase | CoA + 3-oxohexanoyl-CoA <-> acetyl-CoA(4-) + butanoyl-CoA | intracellular | 2.3.1.155, 2.3.1.16, 2.3.1.9 | LMOG_00287 | -

Subsystem: Fatty acid elongation